Cardiolipin Biosynthesis CL(a-13:0/i-24:0/a-21:0/i-15:0)[rac] (SMP0493480)

Organism: Homo sapiens
Category: Metabolite Pathway / Metabolic

Description
Cardiolipin (CL) is an important component of the inner mitochondrial membrane where it constitutes about 20% of the total lipid composition. It is essential for the optimal function of numerous enzymes that are involved in mitochondrial energy metabolism (Wikipedia). Cardiolipin biosynthesis occurs mainly in the mitochondria, but there also exists an alternative synthesis route for CDP-diacylglycerol that takes place in the endoplasmic reticulum. This second route may supplement this pathway. All membrane-localized enzymes are coloured dark green in the image. First, dihydroxyacetone phosphate (or glycerone phosphate) from glycolysis is used by the cytosolic enzyme glycerol-3-phosphate dehydrogenase [NAD(+)] to synthesize sn-glycerol 3-phosphate. Second, the mitochondrial outer membrane enzyme glycerol-3-phosphate acyltransferase esterifies an acyl-group to the sn-1 position of sn-glycerol 3-phosphate to form 1-acyl-sn-glycerol 3-phosphate (lysophosphatidic acid or LPA). Third, the enzyme 1-acyl-sn-glycerol-3-phosphate acyltransferase converts LPA into phosphatidic acid (PA or 1,2-diacyl-sn-glycerol 3-phosphate) by esterifying an acyl-group to the sn-2 position of the glycerol backbone. PA is then transferred to the inner mitochondrial membrane to continue cardiolipin synthesis. Fourth, magnesium-dependent phosphatidate cytidylyltransferase catalyzes the conversion of PA into CDP-diacylglycerol. Fifth, CDP-diacylglycerol--glycerol-3-phosphate 3-phosphatidyltransferase synthesizes phosphatidylglycerophosphate (PGP). Sixth, phosphatidylglycerophosphatase and protein-tyrosine phosphatase dephosphorylates PGP to form phosphatidylglycerol (PG). Last, cardiolipin synthase catalyzes the synthesis of cardiolipin by transferring a phosphatidyl group from a second CDP-diacylglycerol to PG. It requires a divalent metal cation cofactor.

Proteins
Glycerol-3-phosphate dehydrogenase [NAD(+)], cytoplasmic (GPD1, P21695); 1-Acyl-sn-glycerol-3-phosphate acyltransferase epsilon (AGPAT5, Q9NUQ2); Phosphatidate cytidylyltransferase 2 (CDS2, O95674); CDP-diacylglycerol--glycerol-3-phosphate 3-phosphatidyltransferase, mitochondrial (PGS1, Q32NB8); Phosphatidylglycerophosphatase and protein-tyrosine phosphatase 1 (PTPMT1, Q8WUK0); Cardiolipin synthase (CRLS1, Q9UJA2); Glycerol-3-phosphate acyltransferase

Genes in the diagram
GPAM

Metabolites
Anteisotridecanoyl-CoA; CDP-DG(a-13:0/i-24:0); CDP-DG(a-21:0/i-15:0); Coenzyme A; Cytidine monophosphate; Cytidine triphosphate; Dihydroxyacetone phosphate; Glycerol 3-phosphate; Hydrogen Ion; Isotetracosanoyl-CoA; LysoPA(a-13:0/0:0); NAD; NADH; PA(a-13:0/i-24:0); PG(16:0/16:0); PGP(a-13:0/i-24:0); Phosphate; Pyrophosphate; Water

Reactions among these elements
1. Dihydroxyacetone phosphate + NADH => Glycerol 3-phosphate + NAD; enzyme: Glycerol-3-phosphate dehydrogenase [NAD(+)], cytoplasmic (GPD1)
2. Anteisotridecanoyl-CoA + Glycerol 3-phosphate => Coenzyme A + LysoPA(a-13:0/0:0); enzyme: Glycerol-3-phosphate acyltransferase (GPAM)
3. LysoPA(a-13:0/0:0) + Isotetracosanoyl-CoA => PA(a-13:0/i-24:0) + Coenzyme A; enzyme: 1-Acyl-sn-glycerol-3-phosphate acyltransferase epsilon (AGPAT5)
4. Cytidine triphosphate + PA(a-13:0/i-24:0) => Pyrophosphate + CDP-DG(a-13:0/i-24:0); enzyme: Phosphatidate cytidylyltransferase 2 (CDS2)
5. CDP-DG(a-13:0/i-24:0) + Glycerol 3-phosphate => PGP(a-13:0/i-24:0) + Cytidine monophosphate; enzyme: CDP-diacylglycerol--glycerol-3-phosphate 3-phosphatidyltransferase, mitochondrial (PGS1)

References
PMID 16678169, PMID 21173190, PMID 22409430, PMID 18238778, PMID 24549054, PMID 7772607, PMID 14702039, PMID 17974005